Beta oxidation of unsaturated fatty acids (n-9) (peroxisomal) in Homo sapiens
Subsystem of blankName (saracardoso/Metabolic_Models), a genome-scale metabolic model of Homo sapiens. It holds 38 reactions and 9 genes.

1. MAR03326, EC 1.3.3.6
   hexacosenoyl-CoA + O2 → H2O2 + trans,cis-2,17-hexacosadienoyl-CoA  (peroxisome)
   Genes: ACOX3 or ACOX1

2. MAR03327, EC 4.2.1.17
   H2O + trans,cis-2,17-hexacosadienoyl-CoA → 3(S)-hydroxy-hexacosenoyl-CoA  (peroxisome)
   Genes: HADHA and EHHADH and ECI1 and ECI2

3. MAR03328, EC 1.1.1.35, 1.1.1.211
   3(S)-hydroxy-hexacosenoyl-CoA + NAD+ → 3-oxo-hexacosenoyl-CoA + H+ + NADH  (peroxisome)
   Genes: ACAA1 and EHHADH and HSD17B4

4. MAR03329, EC 2.3.1.16
   3-oxo-hexacosenoyl-CoA + CoA → (15Z)-tetracosenoyl-CoA + acetyl-CoA  (peroxisome)
   Genes: ACAA1 and MYO5B

5. MAR03330, EC 1.3.3.6
   (15Z)-tetracosenoyl-CoA + O2 → H2O2 + trans,cis-2,15-tetracosadienoyl-CoA  (peroxisome)
   Genes: ACOX3 or ACOX1

6. MAR03331, EC 4.2.1.17
   H2O + trans,cis-2,15-tetracosadienoyl-CoA → 3(S)-hydroxy-cis-15-tetracosaenoyl-CoA  (peroxisome)
   Genes: HADHA and EHHADH and ECI1 and ECI2

7. MAR03332, EC 1.1.1.35, 1.1.1.211
   3(S)-hydroxy-cis-15-tetracosaenoyl-CoA + NAD+ → 3-oxo-cis-15-tetracosaenoyl-CoA + H+ + NADH  (peroxisome)
   Genes: ACAA1 and EHHADH and HSD17B4

8. MAR03333, EC 2.3.1.16
   3-oxo-cis-15-tetracosaenoyl-CoA + CoA → (13Z)-docosenoyl-CoA + acetyl-CoA  (peroxisome)
   Genes: ACAA1 and MYO5B

9. MAR03334, EC 1.3.3.6
   (13Z)-docosenoyl-CoA + O2 → H2O2 + trans,cis-2,13-docosadienoyl-CoA  (peroxisome)
   Genes: ACOX3 or ACOX1

10. MAR03335, EC 4.2.1.17
   H2O + trans,cis-2,13-docosadienoyl-CoA → 3(S)-hydroxy-13-cis-docosenoyl-CoA  (peroxisome)
   Genes: HADHA and EHHADH and ECI1 and ECI2

11. MAR03336, EC 1.1.1.35, 1.1.1.211
   3(S)-hydroxy-13-cis-docosenoyl-CoA + NAD+ → 3-oxo-13cis-docosenoyl-CoA + H+ + NADH  (peroxisome)
   Genes: ACAA1 and EHHADH and HSD17B4

12. MAR03337, EC 2.3.1.16
   3-oxo-13cis-docosenoyl-CoA + CoA → (11Z)-eicosenoyl-CoA + acetyl-CoA  (peroxisome)
   Genes: ACAA1 and MYO5B

13. MAR03338, EC 1.3.3.6
   (11Z)-eicosenoyl-CoA + O2 → H2O2 + trans,cis-2,11-eicosadienoyl-CoA  (peroxisome)
   Genes: ACOX3 or ACOX1

14. MAR03339, EC 4.2.1.17
   H2O + trans,cis-2,11-eicosadienoyl-CoA → 3(S)-hydroxy-11-cis-eicosenoyl-CoA  (peroxisome)
   Genes: HADHA and EHHADH and ECI1 and ECI2

15. MAR03340, EC 1.1.1.35, 1.1.1.211
   3(S)-hydroxy-11-cis-eicosenoyl-CoA + NAD+ → 3-oxo-11-cis-eicosenoyl-CoA + H+ + NADH  (peroxisome)
   Genes: ACAA1 and EHHADH and HSD17B4

16. MAR03341, EC 2.3.1.16
   3-oxo-11-cis-eicosenoyl-CoA + CoA → acetyl-CoA + oleoyl-CoA  (peroxisome)
   Genes: ACAA1 and MYO5B

17. MAR03342, EC 1.3.3.6
   O2 + oleoyl-CoA → H2O2 + trans,cis-octadeca-2,9-dienoyl-CoA  (peroxisome)
   Genes: ACOX3 or ACOX1

18. MAR03343, EC 4.2.1.17
   H2O + trans,cis-octadeca-2,9-dienoyl-CoA → (S)-3-hydroxyoleyleoyl-CoA  (peroxisome)
   Genes: HADHA and EHHADH and ECI1 and ECI2

19. MAR03344, EC 1.1.1.35, 1.1.1.211
   (S)-3-hydroxyoleyleoyl-CoA + NAD+ → 3-oxooleoyl-CoA + H+ + NADH  (peroxisome)
   Genes: ACAA1 and EHHADH and HSD17B4

20. MAR03345, EC 2.3.1.16
   3-oxooleoyl-CoA + CoA → 7-hexadecenoyl-CoA + acetyl-CoA  (peroxisome)
   Genes: ACAA1 and MYO5B

21. MAR03346, EC 1.3.3.6
   7-hexadecenoyl-CoA + O2 → H2O2 + trans,cis-hexadeca-2,7-dienoyl-CoA  (peroxisome)
   Genes: ACOX3 or ACOX1
   Evidence: PMID 1047780, 8973539, 11135616

22. MAR03347, EC 4.2.1.17
   H2O + trans,cis-hexadeca-2,7-dienoyl-CoA → (S)-3-hydroxy-7-hexadecenoyl-CoA  (peroxisome)
   Genes: HADHA and EHHADH and ECI1 and ECI2
   Evidence: PMID 9920399, 10407780, 9568246, 7923814

23. MAR03348, EC 1.1.1.35, 1.1.1.211
   (S)-3-hydroxy-7-hexadecenoyl-CoA + NAD+ → 3-oxo-7-hexadecenoyl-CoA + H+ + NADH  (peroxisome)
   Genes: ACAA1 and EHHADH and HSD17B4
   Evidence: PMID 7923814, 8319713, 11427448, 9920399

24. MAR03349, EC 2.3.1.16
   3-oxo-7-hexadecenoyl-CoA + CoA → 5-tetradecenoyl-CoA + acetyl-CoA  (peroxisome)
   Genes: ACAA1 and MYO5B
   Evidence: PMID 7923814, 9920399, 9568246

25. MAR03350, EC 1.3.3.6
   5-tetradecenoyl-CoA + O2 → H2O2 + trans,cis-myristo-2,5-dienoyl-CoA  (peroxisome)
   Genes: ACOX3 or ACOX1
   Evidence: PMID 1047780, 8973539, 11135616

26. MAR03351, EC 4.2.1.17
   H2O + trans,cis-myristo-2,5-dienoyl-CoA → cis-(3S)-hydroxytetradec-5-enoyl-CoA  (peroxisome)
   Genes: HADHA and EHHADH and ECI1 and ECI2
   Evidence: PMID 9568246, 7923814, 9920399, 10407780

27. MAR03352, EC 1.1.1.35, 1.1.1.211
   cis-(3S)-hydroxytetradec-5-enoyl-CoA + NAD+ → 3-oxomyrist-5-enoyl-CoA + H+ + NADH  (peroxisome)
   Genes: ACAA1 and EHHADH and HSD17B4
   Evidence: PMID 8319713, 11427448, 9920399, 7923814

28. MAR03353, EC 2.3.1.16
   3-oxomyrist-5-enoyl-CoA + CoA → (3Z)-dodecenoyl-CoA + acetyl-CoA  (peroxisome)
   Genes: ACAA1 and MYO5B
   Evidence: PMID 9920399, 9568246, 7923814

29. MAR03355, EC 5.3.3.8
   (2E)-dodecenoyl-CoA ⇌ (3Z)-dodecenoyl-CoA  (peroxisome)
   Genes: HADHA and EHHADH and ECI1 and ECI2
   Evidence: PMID 8486162

30. MAR03364, EC 1.3.3.6
   O2 + palmitoleoyl-CoA → H2O2 + trans,cis-hexadeca-2,9-dienoyl-CoA  (peroxisome)
   Genes: ACOX3 or ACOX1
   Evidence: PMID 1047780, 8973539, 11135616

31. MAR03365, EC 4.2.1.17
   H2O + trans,cis-hexadeca-2,9-dienoyl-CoA → (S)-3-hydroxypalmitoleoyl-CoA  (peroxisome)
   Genes: HADHA and EHHADH and ECI1 and ECI2
   Evidence: PMID 9920399, 10407780, 9568246, 7923814

32. MAR03367, EC 1.1.1.35, 1.1.1.211
   (S)-3-hydroxypalmitoleoyl-CoA + NAD+ → 3-oxopalmitoleoyl-CoA + H+ + NADH  (peroxisome)
   Genes: ACAA1 and EHHADH and HSD17B4
   Evidence: PMID 7923814, 8319713, 11427448, 9920399

33. MAR03368, EC 2.3.1.16
   3-oxopalmitoleoyl-CoA + CoA → (7Z)-tetradecenoyl-CoA + acetyl-CoA  (peroxisome)
   Genes: ACAA1 and MYO5B
   Evidence: PMID 7923814, 9920399, 9568246

34. MAR03369, EC 1.3.3.6
   (7Z)-tetradecenoyl-CoA + O2 → H2O2 + trans,cis-myristo-2,7-dienoyl-CoA  (peroxisome)
   Genes: ACOX3 or ACOX1
   Evidence: PMID 1047780, 8973539, 11135616 Closed in the default model.

35. MAR03370, EC 4.2.1.17
   H2O + trans,cis-myristo-2,7-dienoyl-CoA → cis-(3S)-hydroxytetradec-7-enoyl-CoA  (peroxisome)
   Genes: HADHA and EHHADH and ECI1 and ECI2
   Evidence: PMID 9568246, 7923814, 9920399, 10407780

36. MAR03372, EC 1.1.1.35, 1.1.1.211
   cis-(3S)-hydroxytetradec-7-enoyl-CoA + NAD+ → 3-oxomyrist-7-enoyl-CoA + H+ + NADH  (peroxisome)
   Genes: ACAA1 and EHHADH and HSD17B4
   Evidence: PMID 8319713, 11427448, 9920399, 7923814

37. MAR03373, EC 2.3.1.16
   3-oxomyrist-7-enoyl-CoA + CoA → (5Z)-dodecenoyl-CoA + acetyl-CoA  (peroxisome)
   Genes: ACAA1 and MYO5B
   Evidence: PMID 9920399, 9568246, 7923814

38. MAR03375, EC 5.3.3.8
   (2E)-dodecenoyl-CoA ⇌ (5Z)-dodecenoyl-CoA  (peroxisome)
   Genes: HADHA and EHHADH and ECI1 and ECI2

Genes: ACOX3, ACOX1, HADHA, EHHADH, ECI1, ECI2, ACAA1, HSD17B4, MYO5B